A KEGG organism pathway
Organism: Pseudoalteromonas sp. JSTW (Prokaryotes > Bacteria > other Gammaproteobacteria > Pseudoalteromonas)
The steps and any description are KEGG's general ones. This genome's genes are matched to them by orthology.
Only part of this genome's gene assignments is listed here.

Reactions:
- sn-Glycerol 3-phosphate => 1-Acyl-sn-glycerol 3-phosphate. sn-Glycerol 3-phosphate + Acyl-CoA <=> 1-Acyl-sn-glycerol 3-phosphate + CoA (R00851, EC 2.3.1.15). Catalysed by glycerol-3-phosphate O-acyltransferase: plsB (GZH31_00860).
- Acyl phosphate + sn-Glycerol 3-phosphate => 1-Acyl-sn-glycerol 3-phosphate. Acyl phosphate + sn-Glycerol 3-phosphate <=> 1-Acyl-sn-glycerol 3-phosphate + Orthophosphate (R12241, EC 2.3.1.275). Catalysed by acyl phosphate:glycerol-3-phosphate acyltransferase: plsY (GZH31_03010).
- 1,2-Diacyl-sn-glycerol => Phosphatidate. ATP + 1,2-Diacyl-sn-glycerol <=> ADP + Phosphatidate (R02240, EC 2.7.1.107). Catalysed by diacylglycerol kinase (ATP): GZH31_03235; diacylglycerol kinase (ATP): GZH31_00330.
- Acyl-[acyl-carrier protein] => Acyl phosphate. Acyl-[acyl-carrier protein] + Orthophosphate <=> Acyl phosphate + Acyl-carrier protein (R12240, EC 2.3.1.274). Catalysed by phosphate acyltransferase: plsX (GZH31_09100).

The pathway described above: Glycerolipid metabolism - Pseudoalteromonas sp. JSTW
KEGG pathway psjs00561
Class: Metabolism > Lipid metabolism
